Cardiolipin Biosynthesis CL(14:1(11Z)/14:1(9Z)/14:1(9Z)/28:1(9Z)) (SMP0008682, PW009540)

Organism: Saccharomyces cerevisiae
Category: Metabolite Pathway / Metabolic

Description:
The biosynthesis of cardiolipin (CL) begins in the endoplasmic reticulum. Glycerone phosphate interacts with an NADPH resulting in the release of NADP and glycerol 3-phosphate. Glycerol 3-phosphate reacts with glycerol-3-phosphate O-acyltransferase resulting in the release of 1-acyl-sn-glycerol 3-phosphate (lysophosphatidic acid or LysoPA). The resulting compound reacts with an acyl-CoA via lysophosphatidate acyltransferase, resulting in the release of a phosphatidic acid (PA or 1,2-diacyl-sn-glycerol 3-phosphate). Phosphatidic acid is transported to the mitochondrial outer membrane. Once in, it gets transported into the mitochondrial inner membrane. The phosphatidic acid reacts with cytidine triphosphate through a phosphatidate cytidyltransferase resulting in the release of a CDP-diacylglycerol (CDP-DG). The resulting compound reacts with a glycerol 3-phosphate through a CDP-diacylglycerol-glycerol-3-phosphate 3-phosphatidyltransferase resulting in the release of cytidine monophosphate and phosphatidylglycerophosphate (PGP). PGP reacts with phosphatidylglycerophosphatase GEP4 resulting in the release of phosphatidylglycerol (PG). PG reacts with a CDP-DG through a cardiolipin synthase resulting in the release of CL and cytidine monophosphate. Cardiolipin remodelling begins with the removal of an acyl chain to form 1-monolysocardiolipin (1-MLCL) via the lipase Cld1p. This is followed by the enzyme Taz1p transferring an acyl chain from a phospholipid (e.g. phosphatidylcholine) to reform cardiolipin.

Proteins:
Glycerol-3-phosphate O-acyltransferase 2 (GPT2, P36148); Glycerol-3-phosphate O-acyltransferase 1 (SCT1, P32784); acyl-CoA:lyso-phospholipid acyltransferase (ALE1, Q08548); Probable 1-acyl-sn-glycerol-3-phosphate acyltransferase (SLC1, P33333); Lipase 4 (TGL4, P36165); Lysophosphatidic acid:oleoyl-CoA acyltransferase 1 (LOA1, Q06508); Lipase 5 (TGL5, Q12043); CDP-diacylglycerol--glycerol-3-phosphate 3-phosphatidyltransferase (PGS1, P25578); Phosphatidate cytidylyltransferase, mitochondrial (TAM41, P53230); Phosphatidylglycerophosphatase GEP4, mitochondrial (GEP4, P38812); Protein UPS1, mitochondrial (UPS1, Q05776); Mitochondrial distribution and morphology protein 34 (MDM34, P53083); Phosphatidate cytidylyltransferase (CDS1, P38221); Mitochondrial distribution and morphology protein 35 (MDM35, O60200); Maintenance of mitochondrial morphology protein 1 (MMM1, P41800); Mitochondrial distribution and morphology protein 10 (MDM10, P18409); Mitochondrial distribution and morphology protein 12 (MDM12, Q92328); Cardiolipin synthase (CMP-forming) (CRD1, Q07560); lipase Cldp1 (CENPK1137D_3078, N1P9W4); transacylase Taz1p (CENPK1137D_1833, N1NWI7)

Metabolites:
(2E)-Hexadecenoyl-CoA; 1-MLCL(0:0/16:0/16:0/16:0); 1-palmitoylglycerol 3-phosphate; 2-MLCL(16:0/16:0/16:0/0:0); CDP-DG(14:1(11Z)/14:1(9Z)); CDP-DG(14:1(9Z)/28:1(9Z)); CL(14:1(11Z)/14:1(9Z)/14:1(9Z)/28:1(9Z)); Coenzyme A; Cytidine monophosphate; Cytidine triphosphate; Glycerol 3-phosphate; Glycerone phosphate; Hydrogen Ion; NADP; NADPH; PA(14:1(11Z)/14:1(9Z)); PG(16:0/16:0); PGP(16:0/16:0); Palmityl-CoA; Phosphate; Pyrophosphate; Water

Reactions:
1. Hydrogen Ion + Glycerone phosphate + NADPH => NADP + Glycerol 3-phosphate
2. (2E)-Hexadecenoyl-CoA + Glycerol 3-phosphate => Coenzyme A + 1-palmitoylglycerol 3-phosphate; enzyme: Glycerol-3-phosphate O-acyltransferase (GPT2, SCT1)
3. Palmityl-CoA + 1-palmitoylglycerol 3-phosphate => Coenzyme A + PA(14:1(11Z)/14:1(9Z)); enzyme: oleoyl-CoA: lysophosphatidate acyltransferase (LOA1, ALE1, TGL4, SLC1, TGL5)
4. Transport: PA(14:1(11Z)/14:1(9Z)) [Mitochondrial Outer Membrane] => PA(14:1(11Z)/14:1(9Z)) [Inner Membrane]; transporter: Ups1/Mdm35p heterodimer (UPS1, MDM35)
5. Transport: PA(14:1(11Z)/14:1(9Z)) [Endoplasmic Reticulum] => PA(14:1(11Z)/14:1(9Z)) [Mitochondrial Outer Membrane]; transporter: ERMES COMPLEX (MMM1, MDM12, MDM10, MDM34)
6. PA(14:1(11Z)/14:1(9Z)) + Cytidine triphosphate + Hydrogen Ion => CDP-DG(14:1(11Z)/14:1(9Z)) + Pyrophosphate; enzyme: Phosphatidate cytidylyltransferase (CDS1, TAM41); EC 2.7.7.41
7. CDP-DG(14:1(11Z)/14:1(9Z)) + Glycerol 3-phosphate => Cytidine monophosphate + PGP(16:0/16:0) + Hydrogen Ion; enzyme: CDP-diacylglycerol--glycerol-3-phosphate 3-phosphatidyltransferase (PGS1); EC 2.7.8.5
8. Water + PGP(16:0/16:0) => PG(16:0/16:0) + Phosphate; enzyme: Phosphatidylglycerophosphatase GEP4, mitochondrial (GEP4); EC 3.1.3.27
9. PG(16:0/16:0) + CDP-DG(14:1(9Z)/28:1(9Z)) => Cytidine monophosphate + CL(14:1(11Z)/14:1(9Z)/14:1(9Z)/28:1(9Z)) + Hydrogen Ion; enzyme: Cardiolipin synthase (CMP-forming) (CRD1); EC 2.7.8.41
10. CL(14:1(11Z)/14:1(9Z)/14:1(9Z)/28:1(9Z)) => CL(14:1(11Z)/14:1(9Z)/14:1(9Z)/28:1(9Z)) (the change is not specified)
11. CL(14:1(11Z)/14:1(9Z)/14:1(9Z)/28:1(9Z)) => 1-MLCL(0:0/16:0/16:0/16:0); enzyme: lipase Cldp1 (CENPK1137D_3078)
12. 1-MLCL(0:0/16:0/16:0/16:0) => 2-MLCL(16:0/16:0/16:0/0:0)
13. 2-MLCL(16:0/16:0/16:0/0:0) => 2-MLCL(16:0/16:0/16:0/0:0) (the change is not specified)
14. 2-MLCL(16:0/16:0/16:0/0:0) => CL(14:1(11Z)/14:1(9Z)/14:1(9Z)/28:1(9Z)); enzyme: transacylase Taz1p (CENPK1137D_1833)

References:
PMID 8196651, PMID 7961476, PMID 15210723, PMID 7476212, PMID 8789261, PMID 9169874, PMID 11544256, PMID 8196765, PMID 24374639, PMID 7608137, PMID 1332308, PMID 8972579, PMID 8203164